Valine, leucine and isoleucine degradation in an organism or community that the file does not name
Subsystem of Model Exported from COBRA Toolbox (WalhoutLab/eFPA), a genome-scale metabolic model of an organism or community that the file does not name. It holds 22 reactions and 36 genes.

- (R)-Methylmalonyl-CoA <-> (S)-Methylmalonyl-CoA in the mitochondrion. RM02765 (EC 5.1.99.1), encoded by mce-1.
- (R)-Methylmalonyl-CoA <-> Succinyl-CoA in the mitochondrion. RM00833 (EC 5.4.99.2), encoded by mmcm-1.
- 2-Oxoglutarate + L-Leucine <-> L-Glutamate + 4-Methyl-2-oxopentanoate in the mitochondrion. RM01090 (EC 2.6.1.42), encoded by bcat-1 or Y44A6D.5.
- NAD+ + CoA + 4-Methyl-2-oxopentanoate -> NADH + CO2 + Isovaleryl-CoA in the mitochondrion. RMC0011 (EC 1.2.4.4, 1.8.1.4, 2.3.1.168), encoded by (bckd-1A or Y43F4A.4) and bckd-1B and dld-1 and dbt-1.
- Electron transfer flavoprotein oxidized + Isovaleryl-CoA -> Electron transfer flavoprotein reduced + 3-Methylbut-2-enoyl-CoA in the mitochondrion. RM04096 (EC 1.3.8.4), encoded by ivd-1.
- ATP + Bicarbonate + 3-Methylbut-2-enoyl-CoA -> H+ + ADP + Phosphate + 3-Methylglutaconyl-CoA in the mitochondrion. RM04138 (EC 6.4.1.4), encoded by mccc-1 and F02A9.4.
- H2O + 3-Methylglutaconyl-CoA <-> Hydroxymethylglutaryl-CoA in the mitochondrion. RM02085 (EC 4.2.1.18), encoded by ech-5.
- Electron transfer flavoprotein oxidized + Isobutyryl-CoA <-> Electron transfer flavoprotein reduced + 2-Methylprop-2-enoyl-CoA in the mitochondrion. RM02661 (EC 1.3.99.12, 1.3.99.3), encoded by acdh-1 or acdh-2 or acdh-3 or acdh-9.
- H2O + 2-Methylprop-2-enoyl-CoA <-> (S)-3-Hydroxyisobutyryl-CoA in the mitochondrion. RM04224 (EC 4.2.1.17), encoded by ech-6 or ech-7 or ech-1.2 or ech-1.1 or ech-3.
- H2O + (S)-3-Hydroxyisobutyryl-CoA -> H+ + CoA + 3-Hydroxy-2-methylpropanoate in the mitochondrion. RM05064 (EC 3.1.2.4), encoded by hach-1.
- NAD+ + 3-Hydroxy-2-methylpropanoate <-> NADH + H+ + 2-Methyl-3-oxopropanoate in the mitochondrion. RM05066 (EC 1.1.1.31, 1.1.1.35), encoded by B0250.5 or B0272.3 or F54C8.1 or ech-8 or ech-9 or hacd-1.
- L-Glutamate + 2-Methyl-3-oxopropanoate <-> 2-Oxoglutarate + L-3-Amino-isobutanoate in the mitochondrion. RM04188 (EC 2.6.1.22), encoded by gta-1.
- 2-Oxoglutarate + L-Valine <-> L-Glutamate + 3-Methyl-2-oxobutanoate in the mitochondrion. RM01214 (EC 2.6.1.42), encoded by bcat-1 or Y44A6D.5.
- NAD+ + CoA + 3-Methyl-2-oxobutanoate -> NADH + CO2 + Isobutyryl-CoA in the mitochondrion. RMC0012 (EC 1.2.4.4, 1.8.1.4, 2.3.1.168), encoded by (bckd-1A or Y43F4A.4) and bckd-1B and dld-1 and dbt-1.
- 2-Oxoglutarate + L-Isoleucine <-> L-Glutamate + (S)-3-Methyl-2-oxopentanoate in the mitochondrion. RM02199 (EC 2.6.1.42), encoded by bcat-1 or Y44A6D.5.
- NAD+ + CoA + (S)-3-Methyl-2-oxopentanoate -> NADH + CO2 + 2-Methylbutanoyl-CoA in the mitochondrion. RMC0013 (EC 1.2.4.4, 1.8.1.4, 2.3.1.168), encoded by (bckd-1A or Y43F4A.4) and bckd-1B and dld-1 and dbt-1.
- Electron transfer flavoprotein oxidized + 2-Methylbutanoyl-CoA <-> Electron transfer flavoprotein reduced + trans-2-Methylbut-2-enoyl-CoA in the mitochondrion. RM03172 (EC 1.3.99.12, 1.3.8.1), encoded by acdh-1 or acdh-2 or acdh-3.
- H2O + trans-2-Methylbut-2-enoyl-CoA <-> (S)-3-Hydroxy-2-methylbutyryl-CoA in the mitochondrion. RM04204 (EC 4.2.1.17), encoded by ech-6 or ech-7 or ech-1.2 or ech-1.1 or ech-3.
- NAD+ + (S)-3-Hydroxy-2-methylbutyryl-CoA <-> NADH + H+ + 2-Methyl-3-acetoacetyl-CoA in the mitochondrion. RM04203 (EC 1.1.1.178, 1.1.1.35), encoded by ard-1 or B0272.3 or F54C8.1 or ech-8 or ech-9 or hacd-1.
- CoA + 2-Methyl-3-acetoacetyl-CoA <-> Acetyl-CoA + Propanoyl-CoA in the mitochondrion. RM00927 (EC 2.3.1.16), encoded by B0303.3 or acaa-2.
- ATP + Bicarbonate + Propanoyl-CoA -> H+ + ADP + Phosphate + (S)-Methylmalonyl-CoA in the mitochondrion. RM01859 (EC 6.4.1.3), encoded by pcca-1 and pccb-1.
- NAD+ + CoA + 2-Methyl-3-oxopropanoate -> NADH + CO2 + Propanoyl-CoA in the mitochondrion. RM00935 (EC 1.2.1.27), encoded by alh-8.

Genes: bcat-1, Y44A6D.5, bckd-1A, Y43F4A.4, bckd-1B, dld-1, dbt-1, ivd-1, acdh-1, acdh-2, acdh-3, acdh-9, mccc-1, F02A9.4, ech-6, ech-7, ech-1.2, ech-1.1, ech-3, hach-1, ard-1, B0272.3, F54C8.1, ech-8, ech-9, hacd-1, B0250.5, B0303.3, acaa-2, gta-1, alh-8, pcca-1, pccb-1, mce-1, mmcm-1, ech-5